P2_D5 (Mvgnu/glyclact): Glyoxylate and dicarboxylate metabolism
Organism: an organism or community that the file does not name
3 reactions and 4 genes.
The model file names no subsystems; reactions are grouped by the subsystem or pathway that their identifiers have in BiGG, VMH, KEGG or MetaCyc, so a group may be only a fragment of its pathway.

1. Glycolate oxidase, EC 1.1.3.15
   Glycolate + O2 -> Glyoxylate + Hydrogen peroxide  (cytosol)
   Genes: NAIGPMMC_03384
   Rhea 25311, 25312; KEGG R00475; MetaNetX MNXR100338

2. Glyoxylate oxidase
   Glyoxylate + H2O + NAD+ -> 2 H+ + NADH + Oxalate  (cytosol)
   Genes: NAIGPMMC_00875
   MetaNetX MNXR100304

3. Glycine oxidase, EC 1.4.3.19, 1.4.3.3
   Glycine + H2O + O2 -> Glyoxylate + Hydrogen peroxide + Ammonium  (cytosol)
   Genes: NAIGPMMC_00024 or NAIGPMMC_01818
   Rhea 11532, 11533; KEGG R00366; MetaNetX MNXR100352